Fatty Acid Degradation in Slackia piriformis YIT 12062
Subsystem of EMBL GEMs Slackia piriformis YIT 12062, a genome-scale metabolic model of Slackia piriformis YIT 12062. It holds 3 reactions and 4 genes.
The model file names no subsystems; reactions are grouped by the subsystem or pathway that their identifiers have in BiGG, VMH, KEGG or MetaCyc, so a group may be only a fragment of its pathway.

- Crotonoyl-CoA + H+ + NADH => Butanoyl-CoA + NAD+ in the cytosol. Acyl-CoA dehydrogenase (butanoyl-CoA) (EC 1.3.99.2), encoded by HMPREF9451_RS05135 or HMPREF9451_RS05255.
- H+ + Trans-Hex-2-enoyl-CoA + NADH => Hexanoyl-CoA (n-C6:0CoA) + NAD+ in the cytosol. Acyl-CoA dehydrogenase (hexanoyl-CoA) (EC 1.3.1.44), encoded by HMPREF9451_RS05135 or HMPREF9451_RS05255.
- ATP + CoA + Tetradecanoate (n-C14:0) => AMP + Diphosphate + Tetradecanoyl-CoA (n-C14:0CoA) in the cytosol. Fatty acid  CoA ligase  tetradecanoate, encoded by HMPREF9451_RS03200 or fadK.

Genes: HMPREF9451_RS05135, HMPREF9451_RS05255, HMPREF9451_RS03200, fadK